ArabidopsisCoreModel (pwendering/ArabidopsisCoreModel): gluconeogenesis
Organism: Arabidopsis thaliana
3 reactions and 9 genes.

1. Mal dehydrogenase, EC 1.1.1.37
   Malate + NAD+ ⇌ Oxaloacetate + NADH  (cytosol)
   Genes: c-NAD-MDH2 or c-NAD-MDH3 or c-NAD-MDH1

2. PEP carboxylase, EC 4.1.1.49
   Adenosine triphosphate + Oxaloacetate → Adenosine diphosphate + Phosphoenolpyruvate + CO2  (cytosol)
   Genes: PCK2 or PCK1

3. PEP carboxylase, EC 4.1.1.31
   Orthophosphate + Oxaloacetate ⇌ Phosphoenolpyruvate + Bicarbonate  (cytosol)
   Genes: PPC1 or PPC2 or PPC3 or PPC4